# Microbial metabolism in diverse environments - Lactobacillus gasseri ATCC 33323
KEGG pathway lga01120
Organism: Lactobacillus gasseri ATCC 33323 (Prokaryotes > Bacteria > Bacilli > Lactobacillus)
Derived from the reference map by orthology, which does not show that the pathway is active here.
Class: Pathway map

Pentose phosphate pathway, oxidative phase, glucose-6P => ribulose-5P (module M00006, complete in this genome)
(1) beta-D-Glucose 6-phosphate <=> D-Glucono-1,5-lactone 6-phosphate. beta-D-Glucose 6-phosphate + NADP+ <=> D-Glucono-1,5-lactone 6-phosphate + NADPH + H+ (R02736, EC 1.1.1.363, 1.1.1.49). Catalysed by glucose-6-phosphate 1-dehydrogenase: LGAS_0417. Alternatively: beta-D-Glucose 6-phosphate + NAD+ <=> D-Glucono-1,5-lactone 6-phosphate + NADH + H+ (R10907, EC 1.1.1.363). Catalysed by glucose-6-phosphate 1-dehydrogenase: LGAS_0417.
(2) D-Glucono-1,5-lactone 6-phosphate <=> 6-Phospho-D-gluconate. D-Glucono-1,5-lactone 6-phosphate + H2O <=> 6-Phospho-D-gluconate (R02035, EC 3.1.1.31). Catalysed by 6-phosphogluconolactonase: LGAS_1349.
(3) 6-Phospho-D-gluconate <=> D-Ribulose 5-phosphate. 6-Phospho-D-gluconate + NADP+ <=> D-Ribulose 5-phosphate + CO2 + NADPH + H+ (R01528, EC 1.1.1.44). Catalysed by 6-phosphogluconate dehydrogenase: LGAS_1892. Alternatively: 6-Phospho-D-gluconate + NAD+ <=> D-Ribulose 5-phosphate + CO2 + NADH + H+ (R10221, EC 1.1.1.343). Catalysed by 6-phosphogluconate dehydrogenase: LGAS_1892.

Phosphate acetyltransferase-acetate kinase pathway, acetyl-CoA => acetate (module M00579, complete in this genome)
(1) Acetyl-CoA <=> Acetyl phosphate. Acetyl-CoA + Orthophosphate <=> CoA + Acetyl phosphate (R00230, EC 2.3.1.8). Catalysed by phosphate acetyltransferase: LGAS_1296.
(2) Acetyl phosphate <=> Acetate. ATP + Acetate <=> ADP + Acetyl phosphate (R00315, EC 2.7.2.1). Catalysed by acetate kinase: LGAS_0431, LGAS_1269.

Pentose phosphate pathway (Pentose phosphate cycle) (module M00004, partly present)
(1) beta-D-Glucose 6-phosphate <=> D-Glucono-1,5-lactone 6-phosphate. Reaction R02736 (LGAS_0417), as in step 1 of module M00006. Alternatively: Reaction R10907 (LGAS_0417), as in step 1 of module M00006.
(2) D-Glucono-1,5-lactone 6-phosphate <=> 6-Phospho-D-gluconate. Reaction R02035 (LGAS_1349), as in step 2 of module M00006.
(3) 6-Phospho-D-gluconate <=> D-Ribulose 5-phosphate. Reaction R01528 (LGAS_1892), as in step 3 of module M00006. Alternatively: Reaction R10221 (LGAS_1892), as in step 3 of module M00006.
(4) D-Ribulose 5-phosphate <=> D-Xylulose 5-phosphate (R01529, EC 5.1.3.1). Catalysed by ribulose-phosphate 3-epimerase: LGAS_0766.
(5) From the product of step 3: D-Ribulose 5-phosphate <=> D-Ribose 5-phosphate. D-Ribose 5-phosphate <=> D-Ribulose 5-phosphate (R01056, EC 5.3.1.6). Catalysed by ribose 5-phosphate isomerase A: LGAS_0557.
(6) D-Ribose 5-phosphate + D-Xylulose 5-phosphate <=> Sedoheptulose 7-phosphate + D-Glyceraldehyde 3-phosphate. Reaction R01641. No gene is listed for this step.
(7) Sedoheptulose 7-phosphate + D-Glyceraldehyde 3-phosphate <=> D-Erythrose 4-phosphate + D-Fructose 6-phosphate. Reaction R08575. No gene is listed for this step.
(8) D-Erythrose 4-phosphate + D-Xylulose 5-phosphate <=> D-Fructose 6-phosphate + D-Glyceraldehyde 3-phosphate. Reaction R01067. No gene is listed for this step.
(9) D-Fructose 6-phosphate <=> alpha-D-Glucose 6-phosphate. alpha-D-Glucose 6-phosphate <=> D-Fructose 6-phosphate (R13199, EC 5.3.1.9). Catalysed by glucose-6-phosphate isomerase: LGAS_1256.
(10) alpha-D-Glucose 6-phosphate <=> beta-D-Glucose 6-phosphate (R02739, EC 5.3.1.9). Catalysed by glucose-6-phosphate isomerase: LGAS_1256.

Reductive pentose phosphate cycle (Calvin cycle) (module M00165, partly present)
(1) CO2 + D-Ribulose 1,5-bisphosphate <=> 3-Phospho-D-glycerate. Reaction R00024. No gene is listed for this step.
(2) 3-Phospho-D-glycerate <=> 3-Phospho-D-glyceroyl phosphate. ATP + 3-Phospho-D-glycerate <=> ADP + 3-Phospho-D-glyceroyl phosphate (R01512, EC 2.7.2.3). Catalysed by phosphoglycerate kinase: LGAS_1307.
(3) 3-Phospho-D-glyceroyl phosphate <=> D-Glyceraldehyde 3-phosphate. D-Glyceraldehyde 3-phosphate + Orthophosphate + NAD+ <=> 3-Phospho-D-glyceroyl phosphate + NADH + H+ (R01061, EC 1.2.1.12). Catalysed by glyceraldehyde 3-phosphate dehydrogenase (phosphorylating): LGAS_1308.
(4) D-Glyceraldehyde 3-phosphate <=> Glycerone phosphate (R01015, EC 5.3.1.1). Catalysed by triosephosphate isomerase (TIM): LGAS_1306.
(5) D-Glyceraldehyde 3-phosphate + Glycerone phosphate <=> D-Fructose 1,6-bisphosphate. D-Fructose 1,6-bisphosphate <=> Glycerone phosphate + D-Glyceraldehyde 3-phosphate (R01068, EC 4.1.2.13). Catalysed by fructose-bisphosphate aldolase, class II: LGAS_0467.
(6) D-Fructose 1,6-bisphosphate <=> D-Fructose 6-phosphate. Reaction R00762. No gene is listed for this step.
(7) D-Fructose 6-phosphate + D-Glyceraldehyde 3-phosphate <=> D-Erythrose 4-phosphate + D-Xylulose 5-phosphate. Reaction R01067. No gene is listed for this step.
(8) D-Erythrose 4-phosphate + Glycerone phosphate <=> Sedoheptulose 1,7-bisphosphate. Sedoheptulose 1,7-bisphosphate <=> Glycerone phosphate + D-Erythrose 4-phosphate (R01829, EC 4.1.2.13). Catalysed by fructose-bisphosphate aldolase, class II: LGAS_0467.
(9) From the product of step 7: D-Erythrose 4-phosphate + D-Fructose 6-phosphate <=> Sedoheptulose 7-phosphate + D-Glyceraldehyde 3-phosphate. Reaction R08575. No gene is listed for this step.
(10) From the product of step 8: Sedoheptulose 1,7-bisphosphate <=> Sedoheptulose 7-phosphate. Reaction R01845. No gene is listed for this step.
(11) Sedoheptulose 7-phosphate + D-Glyceraldehyde 3-phosphate <=> D-Ribose 5-phosphate + D-Xylulose 5-phosphate. Reaction R01641. No gene is listed for this step.
(12) D-Ribose 5-phosphate <=> D-Ribulose 5-phosphate. Reaction R01056 (LGAS_0557), as in step 5 of module M00004.
(13) From the product of step 11: D-Xylulose 5-phosphate <=> D-Ribulose 5-phosphate. Reaction R01529 (LGAS_0766), as in step 4 of module M00004.
(14) D-Ribulose 5-phosphate <=> D-Ribulose 1,5-bisphosphate. Reaction R01523. No gene is listed for this step.

C4-dicarboxylic acid cycle, phosphoenolpyruvate carboxykinase type (module M00170, partly present)
(1) Phosphoenolpyruvate <=> Oxaloacetate. Orthophosphate + Oxaloacetate <=> H2O + Phosphoenolpyruvate + CO2 (R00345, EC 4.1.1.31). Catalysed by phosphoenolpyruvate carboxylase: LGAS_1084.
(2) Oxaloacetate <=> L-Aspartate. Reaction R00355. No gene is listed for this step.
(3) L-Aspartate <=> Oxaloacetate. Reaction R00355. No gene is listed for this step.
(4) Oxaloacetate <=> Phosphoenolpyruvate. ATP + Oxaloacetate <=> ADP + Phosphoenolpyruvate + CO2 (R00341, EC 4.1.1.49). Catalysed by phosphoenolpyruvate carboxykinase (ATP): LGAS_0152.

Further reactions
Fumarate <=> (S)-Malate. (S)-Malate <=> Fumarate + H2O (R01082, EC 4.2.1.2). Catalysed by fumarate hydratase, class II: LGAS_0847.
Acetoacetyl-CoA <=> Acetyl-CoA. 2 Acetyl-CoA <=> CoA + Acetoacetyl-CoA (R00238, EC 2.3.1.9). Catalysed by acetyl-CoA C-acetyltransferase: LGAS_1374.
2-Hydroxymuconate <=> gamma-Oxalocrotonate (R03966, EC 5.3.2.6). Catalysed by 4-oxalocrotonate tautomerase: LGAS_0740.
Acetaldehyde <=> Acetyl-CoA. Acetaldehyde + CoA + NAD+ <=> Acetyl-CoA + NADH + H+ (R00228, EC 1.2.1.10). Catalysed by acetaldehyde dehydrogenase / alcohol dehydrogenase: LGAS_1561.
2-Hydroxy-5-methyl-cis,cis-muconate <=> 2-Oxo-5-methyl-cis-muconate (R05389, EC 5.3.2.6). Catalysed by 4-oxalocrotonate tautomerase: LGAS_0740.
5-Oxopentanoate <=> Glutarate. 5-Oxopentanoate + NAD+ + H2O <=> Glutarate + NADH + H+ (R02401, EC 1.2.1.20). Catalysed by succinate-semialdehyde dehydrogenase / glutarate-semialdehyde dehydrogenase: LGAS_1626.
Glycine <=> L-Serine. 5,10-Methylenetetrahydrofolate + Glycine + H2O <=> Tetrahydrofolate + L-Serine (R00945, EC 2.1.2.1). Catalysed by glycine hydroxymethyltransferase: LGAS_0256.
D-Glycerate <=> 2-Phospho-D-glycerate. D-Glycerate + ATP <=> 2-Phospho-D-glycerate + ADP (R08572, EC 2.7.1.165). Catalysed by glycerate 2-kinase: LGAS_0348.
2-Phospho-D-glycerate <=> Phosphoenolpyruvate. 2-Phospho-D-glycerate <=> Phosphoenolpyruvate + H2O (R00658, EC 4.2.1.11). Catalysed by enolase 1/2/3: LGAS_0838, LGAS_1305.
Formate + Tetrahydrofolate <=> 10-Formyltetrahydrofolate. Tetrahydrofolate + Formate + ATP <=> ADP + Orthophosphate + 10-Formyltetrahydrofolate (R00943, EC 6.3.4.3). Catalysed by formate--tetrahydrofolate ligase: LGAS_1016.
10-Formyltetrahydrofolate <=> 5,10-Methenyltetrahydrofolate. 5,10-Methenyltetrahydrofolate + H2O <=> 10-Formyltetrahydrofolate + H+ (R01655, EC 3.5.4.9). Catalysed by methylenetetrahydrofolate dehydrogenase (NADP+) / methenyltetrahydrofolate cyclohydrolase: LGAS_0751.
5,10-Methenyltetrahydrofolate <=> 5,10-Methylenetetrahydrofolate. 5,10-Methylenetetrahydrofolate + NADP+ <=> 5,10-Methenyltetrahydrofolate + NADPH (R01220, EC 1.5.1.5). Catalysed by methylenetetrahydrofolate dehydrogenase (NADP+) / methenyltetrahydrofolate cyclohydrolase: LGAS_0751.
D-Galactonate <=> 2-Dehydro-3-deoxy-D-galactonate. D-Galactonate <=> 2-Dehydro-3-deoxy-D-galactonate + H2O (R03033, EC 4.2.1.6). Catalysed by galactonate dehydratase: LGAS_0954.
L-Aspartate <=> 4-Phospho-L-aspartate. ATP + L-Aspartate <=> ADP + 4-Phospho-L-aspartate (R00480, EC 2.7.2.4). Catalysed by aspartate kinase: LGAS_1078.
4-Phospho-L-aspartate <=> L-Aspartate 4-semialdehyde. L-Aspartate 4-semialdehyde + Orthophosphate + NADP+ <=> 4-Phospho-L-aspartate + NADPH + H+ (R02291, EC 1.2.1.11). Catalysed by aspartate-semialdehyde dehydrogenase: LGAS_1077.
D-Fructose 6-phosphate <=> D-Fructose 1,6-bisphosphate. ATP + D-Fructose 6-phosphate <=> ADP + D-Fructose 1,6-bisphosphate (R00756, EC 2.7.1.11). Catalysed by 6-phosphofructokinase 1: LGAS_0881.
Pyruvate <=> Phosphoenolpyruvate. ATP + Pyruvate <=> ADP + Phosphoenolpyruvate (R00200, EC 2.7.1.40). Catalysed by pyruvate kinase: LGAS_0882.
Succinate semialdehyde <=> Succinate. Succinate semialdehyde + NAD+ + H2O <=> Succinate + NADH + H+ (R00713, EC 1.2.1.16). Catalysed by succinate-semialdehyde dehydrogenase / glutarate-semialdehyde dehydrogenase: LGAS_1626.
Succinate semialdehyde <=> Succinate. Succinate semialdehyde + NADP+ + H2O <=> Succinate + NADPH + H+ (R00714, EC 1.2.1.16, 1.2.1.79). Catalysed by succinate-semialdehyde dehydrogenase / glutarate-semialdehyde dehydrogenase: LGAS_1626.
D-Fructose 6-phosphate <=> D-Erythrose 4-phosphate. D-Fructose 6-phosphate + Orthophosphate <=> Acetyl phosphate + D-Erythrose 4-phosphate + H2O (R00761, EC 4.1.2.22). Catalysed by xylulose-5-phosphate/fructose-6-phosphate phosphoketolase: LGAS_0562.
D-Ribose 5-phosphate <=> 5-Phospho-alpha-D-ribose 1-diphosphate. ATP + D-Ribose 5-phosphate <=> AMP + 5-Phospho-alpha-D-ribose 1-diphosphate (R01049, EC 2.7.6.1). Catalysed by ribose-phosphate pyrophosphokinase: LGAS_0101, LGAS_0212.
L-Serine <=> 5,10-Methylenetetrahydromethanopterin. L-Serine + 5,6,7,8-Tetrahydromethanopterin <=> 5,10-Methylenetetrahydromethanopterin + Glycine + H2O (R09099, EC 2.1.2.1). Catalysed by glycine hydroxymethyltransferase: LGAS_0256.
2-Phospho-D-glycerate <=> 3-Phospho-D-glycerate (R01518, EC 5.4.2.11). Catalysed by 2,3-bisphosphoglycerate-dependent phosphoglycerate mutase: LGAS_0167, LGAS_0332.
alpha-D-Glucose 6-phosphate <=> beta-D-Fructose 6-phosphate (R02740, EC 5.3.1.9). Catalysed by glucose-6-phosphate isomerase: LGAS_1256.
D-Gluconic acid <=> 6-Phospho-D-gluconate. ATP + D-Gluconic acid <=> ADP + 6-Phospho-D-gluconate (R01737, EC 2.7.1.12). Catalysed by gluconokinase: LGAS_0347.
Ammonia <=> L-Glutamine. ATP + L-Glutamate + Ammonia <=> ADP + Orthophosphate + L-Glutamine (R00253, EC 6.3.1.2). Catalysed by glutamine synthetase: LGAS_1379.
3'-Phosphoadenylyl sulfate <=> Adenylyl sulfate. 3'-Phosphoadenylyl sulfate + H2O <=> Adenylyl sulfate + Orthophosphate (R00508, EC 3.1.3.7). Catalysed by bifunctional oligoribonuclease and PAP phosphatase NrnA: LGAS_0419.
D-Glucose 1-phosphate <=> UDP-glucose. UTP + D-Glucose 1-phosphate <=> Diphosphate + UDP-glucose (R00289, EC 2.7.7.9). Catalysed by UTP--glucose-1-phosphate uridylyltransferase: LGAS_0702.
(R)-Lactate <=> Pyruvate. (R)-Lactate + NAD+ <=> Pyruvate + NADH + H+ (R00704, EC 1.1.1.28). Catalysed by D-lactate dehydrogenase: LGAS_0043.
Ethanol <=> Acetaldehyde. Ethanol + NAD+ <=> Acetaldehyde + NADH + H+ (R00754, EC 1.1.1.1). Catalysed by acetaldehyde dehydrogenase / alcohol dehydrogenase: LGAS_1561.
D-Fructose 1-phosphate <=> Glycerone phosphate. D-Fructose 1-phosphate <=> Glycerone phosphate + D-Glyceraldehyde (R02568, EC 4.1.2.13). Catalysed by fructose-bisphosphate aldolase, class II: LGAS_0467.
alpha-D-Glucose <=> beta-D-Glucose (R01602, EC 5.1.3.3). Catalysed by aldose 1-epimerase: LGAS_1320.
D-Glucose 1-phosphate <=> alpha-D-Glucose 6-phosphate (R00959, EC 5.4.2.2). Catalysed by phosphoglucomutase: LGAS_1319.
Butanal <=> Butanoyl-CoA. Butanal + CoA + NAD+ <=> Butanoyl-CoA + NADH + H+ (R01172, EC 1.2.1.10). Catalysed by acetaldehyde dehydrogenase / alcohol dehydrogenase: LGAS_1561.
Benzoyl phosphate <=> Benzoate. Benzoyl phosphate + H2O <=> Benzoate + Orthophosphate (R01421, EC 3.6.1.7). Catalysed by acylphosphatase: LGAS_1395.
L-Homoserine <=> O-Phospho-L-homoserine. ATP + L-Homoserine <=> ADP + O-Phospho-L-homoserine (R01771, EC 2.7.1.39). Catalysed by homoserine kinase: LGAS_1074.
O-Phospho-L-homoserine <=> L-Threonine. O-Phospho-L-homoserine + H2O <=> L-Threonine + Orthophosphate (R01466, EC 4.2.3.1). Catalysed by threonine synthase: LGAS_1076.
L-Homoserine <=> L-Aspartate 4-semialdehyde. L-Homoserine + NAD+ <=> L-Aspartate 4-semialdehyde + NADH + H+ (R01773, EC 1.1.1.3). Catalysed by homoserine dehydrogenase: LGAS_1075.
L-Homoserine <=> L-Aspartate 4-semialdehyde. L-Homoserine + NADP+ <=> L-Aspartate 4-semialdehyde + NADPH + H+ (R01775, EC 1.1.1.3). Catalysed by homoserine dehydrogenase: LGAS_1075.
(S)-Lactate <=> Pyruvate. (S)-Lactate + NAD+ <=> Pyruvate + NADH + H+ (R00703, EC 1.1.1.27). Catalysed by L-lactate dehydrogenase: LGAS_0269, LGAS_0849, LGAS_1540.
D-Fructose <=> D-Fructose 1-phosphate. Protein N(pi)-phospho-L-histidine + D-Fructose <=> Protein histidine + D-Fructose 1-phosphate (R03232, EC 2.7.1.202). Catalysed by fructose PTS system EIIBC or EIIC component: LGAS_1726.
2-Carboxy-2,5-dihydro-5-oxofuran-2-acetate <=> 2-Oxo-2,3-dihydrofuran-5-acetate. 2-Carboxy-2,5-dihydro-5-oxofuran-2-acetate <=> 2-Oxo-2,3-dihydrofuran-5-acetate + CO2 (R03470, EC 4.1.1.44). Catalysed by 4-carboxymuconolactone decarboxylase: LGAS_1559.
trans-3-Chloro-2-propene-1-ol <=> trans-3-Chloroallyl aldehyde. trans-3-Chloro-2-propene-1-ol + NAD+ <=> trans-3-Chloroallyl aldehyde + NADH + H+ (R05233, EC 1.1.1.1). Catalysed by acetaldehyde dehydrogenase / alcohol dehydrogenase: LGAS_1561.
cis-3-Chloro-2-propene-1-ol <=> cis-3-Chloroallyl aldehyde. cis-3-Chloro-2-propene-1-ol + NAD+ <=> cis-3-Chloroallyl aldehyde + NADH + H+ (R05234, EC 1.1.1.1). Catalysed by acetaldehyde dehydrogenase / alcohol dehydrogenase: LGAS_1561.
1-Hydroxymethylnaphthalene <=> 1-Naphthaldehyde. 1-Hydroxymethylnaphthalene + NAD+ <=> 1-Naphthaldehyde + NADH + H+ (R06917, EC 1.1.1.1). Catalysed by acetaldehyde dehydrogenase / alcohol dehydrogenase: LGAS_1561.
(2-Naphthyl)methanol <=> 2-Naphthaldehyde. (2-Naphthyl)methanol + NAD+ <=> 2-Naphthaldehyde + NADH + H+ (R06927, EC 1.1.1.1). Catalysed by acetaldehyde dehydrogenase / alcohol dehydrogenase: LGAS_1561.
scyllo-Inositol <=> 2,4,6/3,5-Pentahydroxycyclohexanone. scyllo-Inositol + NADP+ <=> 2,4,6/3,5-Pentahydroxycyclohexanone + NADPH + H+ (R09954, EC 1.1.1.-). Catalysed by scyllo-inositol 2-dehydrogenase (NADP+): LGAS_0163.

Modules complete in this genome
Pentose phosphate pathway, oxidative phase, glucose-6P => ribulose-5P (M00006)
Phosphate acetyltransferase-acetate kinase pathway, acetyl-CoA => acetate (M00579)
